Model Exported from COBRA Toolbox (emilpaulitz/PCM): MetaCyc:L-arginine biosynthesis II (acetyl cycle)
Organism: an organism or community that the file does not name
20 reactions and 13 genes.

- H2O, water + 2 Adenosine 5-triphosphate + Glutamine + Bicarbonate + 3.20553 prot_G00340 + 1.25706 prot_G00783 => 2 Adenosine 5-diphosphate + Orthophosphate + Glutamate + 2 H+, proton + Carbamoyl phosphate in the chloroplast. CBP synthase (EC 6.3.5.5), encoded by ATIshikawa_1G36730 and ATIshikawa_3G36680.
- Adenosine 5-diphosphate + N-Acetyl-L-glutamate 5-phosphate + 0.0449437 prot_G00689 => Adenosine 5-triphosphate + H+, proton + N-Acetyl-L-glutamate in the chloroplast. ATP:N-acetyl-L-glutamate 5-phosphotransferase (reversible) (EC 2.7.2.8), encoded by ATIshikawa_3G52620.
- Adenosine 5-triphosphate + Glutamate + Ammonia + 1.55063 prot_G01241 => Adenosine 5-diphosphate + Orthophosphate + Glutamine + H+, proton in the chloroplast. Gln synthetase (EC 6.3.1.2), encoded by ATIshikawa_5G35800.
- [FA0705] CoA 2:0 [Acetyl coenzyme A] + Glutamate + H+, proton + 23.9241 prot_Q84JF4 => N-Acetyl-L-glutamate + CoA in the chloroplast. acetyl-CoA:L-glutamate N-acetyltransferase (EC 2.3.1.1), encoded by At2g22910.
- N-Acetyl-L-glutamate + CoA + 23.9241 prot_Q84JF4 => [FA0705] CoA 2:0 [Acetyl coenzyme A] + Glutamate + H+, proton in the chloroplast. acetyl-CoA:L-glutamate N-acetyltransferase (reversible) (EC 2.3.1.1), encoded by At2g22910.
- [FA0705] CoA 2:0 [Acetyl coenzyme A] + Glutamate + H+, proton + 17.3483 prot_Q9ZUR7 => N-Acetyl-L-glutamate + CoA in the chloroplast. acetyl-CoA:L-glutamate N-acetyltransferase (EC 2.3.1.1), encoded by At2g37500.
- N-Acetyl-L-glutamate + CoA + 17.3483 prot_Q9ZUR7 => [FA0705] CoA 2:0 [Acetyl coenzyme A] + Glutamate + H+, proton in the chloroplast. acetyl-CoA:L-glutamate N-acetyltransferase (reversible) (EC 2.3.1.1), encoded by At2g37500.
- [FA0705] CoA 2:0 [Acetyl coenzyme A] + Glutamate + H+, proton + 24.0011 prot_B5X4Z4 => N-Acetyl-L-glutamate + CoA in the chloroplast. acetyl-CoA:L-glutamate N-acetyltransferase (EC 2.3.1.1), encoded by At4g37670.
- N-Acetyl-L-glutamate + CoA + 24.0011 prot_B5X4Z4 => [FA0705] CoA 2:0 [Acetyl coenzyme A] + Glutamate + H+, proton in the chloroplast. acetyl-CoA:L-glutamate N-acetyltransferase (reversible) (EC 2.3.1.1), encoded by At4g37670.
- Glutamate + H+, proton + N-Acetylornithine + 0.225797 prot_G00477 => L-Ornithine + N-Acetyl-L-glutamate in the chloroplast. N2-Acetyl-L-ornithine:L-glutamate N-acetyltransferase (EC 2.3.1.35), encoded by ATIshikawa_2G36690.
- L-Ornithine + Carbamoyl phosphate + 0.0126741 prot_G00318 => Orthophosphate + L-Citrulline in the chloroplast. Carbamoyl-phosphate:L-ornithine carbamoyltransferase (EC 2.1.3.3), encoded by ATIshikawa_1G67580.
- Orthophosphate + L-Citrulline + 0.105617 prot_G00318 => L-Ornithine + Carbamoyl phosphate in the chloroplast. Carbamoyl-phosphate:L-ornithine carbamoyltransferase (reversible) (EC 2.1.3.3), encoded by ATIshikawa_1G67580.
- Adenosine 5-triphosphate + Aspartate + L-Citrulline + 0.722911 prot_G00932 => Adenosine 5-monophosphate + Diphosphate, Pyrophosphate + N-(L-Arginino)succinate in the chloroplast. L-Citrulline:L-aspartate ligase (AMP-forming) (EC 6.3.4.5), encoded by ATIshikawa_4G32320.
- N-(L-Arginino)succinate + 0.00456598 prot_G01221 => L-Arginine + 2 H+, proton + Fumarate in the chloroplast. 2-(Nomega-L-arginino)succinate arginine-lyase (fumarate-forming) (EC 4.3.2.1), encoded by ATIshikawa_5G19110.
- L-Arginine + 2 H+, proton + Fumarate + 0.00456598 prot_G01221 => N-(L-Arginino)succinate in the chloroplast. 2-(Nomega-L-arginino)succinate arginine-lyase (fumarate-forming) (reversible) (EC 4.3.2.1), encoded by ATIshikawa_5G19110.
- alpha-Ketoglutarate, 2-Oxoglutarate + H+, proton + N-Acetylornithine + 7.26935 prot_G00105 => Glutamate + N-Acetyl-L-glutamate 5-semialdehyde in the chloroplast. N2-Acetyl-L-ornithine:2-oxoglutarate aminotransferase (EC 2.6.1.11), encoded by ATIshikawa_1G72510.
- Glutamate + N-Acetyl-L-glutamate 5-semialdehyde + 7.26935 prot_G00105 => alpha-Ketoglutarate, 2-Oxoglutarate + H+, proton + N-Acetylornithine in the chloroplast. N2-Acetyl-L-ornithine:2-oxoglutarate aminotransferase (reversible) (EC 2.6.1.11), encoded by ATIshikawa_1G72510.
- Adenosine 5-triphosphate + H+, proton + N-Acetyl-L-glutamate + 0.0449437 prot_G00689 => Adenosine 5-diphosphate + N-Acetyl-L-glutamate 5-phosphate in the chloroplast. ATP:N-acetyl-L-glutamate 5-phosphotransferase (EC 2.7.2.8), encoded by ATIshikawa_3G52620.
- NADPH + N-Acetyl-L-glutamate 5-phosphate + 6.93227 prot_G00499 => NADP+ + Orthophosphate + H+, proton + N-Acetyl-L-glutamate 5-semialdehyde in the chloroplast. N-acetyl-L-glutamate-5-semialdehyde:NADP+ 5-oxidoreductase (phosphrylating) (reversible) (EC 1.2.1.38), encoded by ATIshikawa_2G20030.
- NADP+ + Orthophosphate + H+, proton + N-Acetyl-L-glutamate 5-semialdehyde + 6.93227 prot_G00499 => NADPH + N-Acetyl-L-glutamate 5-phosphate in the chloroplast. N-acetyl-L-glutamate-5-semialdehyde:NADP+ 5-oxidoreductase (phosphrylating) (EC 1.2.1.38), encoded by ATIshikawa_2G20030.

Genes: ATIshikawa_1G36730, ATIshikawa_3G36680, ATIshikawa_5G35800, At2g22910, At2g37500, At4g37670, ATIshikawa_5G19110, ATIshikawa_1G67580, ATIshikawa_4G32320, ATIshikawa_2G36690, ATIshikawa_1G72510, ATIshikawa_3G52620, ATIshikawa_2G20030